One subsystem of SRR9219813.asm1 (Gibbons-Lab/2021_microbiome_course_data), a genome-scale metabolic model of an organism or community that the file does not name: 9 reactions and 8 genes.
The model file names no subsystems; reactions are grouped by the subsystem or pathway that their identifiers have in BiGG, VMH, KEGG or MetaCyc, so a group may be only a fragment of its pathway.

reaction | equation | compartment | EC | gene rule | PMID
A6PAG | ATP + D-Galactose => ADP + D-Galactose 6-phosphate + H+ | cytosol | - | k141_49_33 | -
A6PAG2 | ATP + Beta D-Galactose => ADP + D-Galactose 6-phosphate + H+ | cytosol | - | k141_49_33 | -
ABFPT2 | ATP + Beta-D-fructose => ADP + D-Fructose 6-phosphate + H+ | cytosol | - | - | -
CD6P | CTP + D-Fructose 6-phosphate => CDP + D-Fructose 1,6-bisphosphate + H+ | cytosol | - | k141_37_27 | -
ID6P | D-Fructose 6-phosphate + ITP => D-Fructose 1,6-bisphosphate + H+ + IDP | cytosol | - | k141_37_27 | -
UTP:D-fructose-6-phosphate 1-phosphotransferase EC:2.7.1.11 | D-Fructose 6-phosphate + UTP => D-Fructose 1,6-bisphosphate + H+ + UDP | cytosol | - | k141_37_27 | -
D Fructose 1 phosphate D glyceraldehyde 3 phosphate lyase | D-Fructose 1-phosphate <=> Dihydroxyacetone phosphate + D-Glyceraldehyde | cytosol | 4.1.2.13 | k141_21_82 or k141_49_153 or k141_49_160 | -
L-rhamnose transport via proton symport | H+ [extracellular space] + L-Rhamnose [extracellular space] => H+ [cytosol] + L-Rhamnose [cytosol] | several | - | k141_62_28 | -
D sorbitol dehydrogenase  D fructose producing | NAD+ + D-Sorbitol => D-Fructose + H+ + NADH | cytosol | 1.1.1.14, 1.1.1.15 | k141_2_31 or k141_68_5 | -

Subsystem: Fructose and mannose metabolism